AGORA2 Lactobacillus iners 7 1 47FAA: Methionine and cysteine metabolism
Organism: Lactobacillus iners 7 1 47FAA
5 reactions and 6 genes.
Reactions are grouped by the subsystem they have in other AGORA2 strains.

1. Adenosylhomocysteinase, EC 3.3.1.1
   S-Adenosyl-L-homocysteine + Water ⇌ Adenosine + L-homocysteine  (cytoplasm)
   Genes: HMPREF1027_RS04115
   MetaNetX MNXR578

2. S-adenosylhomocysteine nucleosidase reversible, EC 3.2.2.9
   S-Adenosyl-L-homocysteine + Water ⇌ Adenine + S-Ribosyl-L-homocysteine  (cytoplasm)
   Genes: HMPREF1027_RS04960
   MetaNetX MNXR579

3. Methionine Adenosyltransferase, EC 2.5.1.6
   ATP + Water + L-methionine → S-Adenosyl-L-methionine + hydrogenphosphate + Diphosphate  (cytoplasm)
   Genes: HMPREF1027_RS04645
   Rhea 21083; KEGG R00177; MetaNetX MNXR101407

4. RE3009C
   Phosphoadenosine phosphosulfate + Reduced thioredoxin → 2 proton + adenosine 3,5-bismonophosphate(4-) + Sulfite + Oxidized thioredoxin  (cytoplasm)
   Genes: HMPREF1027_RS03865
   MetaNetX MNXR83571

5. L-Serine Ammonia-Lyase Ec:4.3.1.17
   L-serine → Ammonium + Pyruvate  (cytoplasm)
   Genes: HMPREF1027_RS00225 and HMPREF1027_RS00230
   MetaNetX MNXR84190

Genes: HMPREF1027_RS04115, HMPREF1027_RS04960, HMPREF1027_RS04645, HMPREF1027_RS03865, HMPREF1027_RS00225, HMPREF1027_RS00230